# Aminoacyl-tRNA biosynthesis - Agrobacterium sp. RAC06
KEGG pathway agc00970
Organism: Agrobacterium sp. RAC06 (Prokaryotes > Bacteria > Alphaproteobacteria > Agrobacterium)
Projected from a reference pathway through KEGG orthologs, so not all of it need apply to this organism.
Class: Genetic Information Processing > Translation

Reactions
* L-Asparaginyl-tRNA(Asn) => L-Aspartyl-tRNA(Asn). L-Asparaginyl-tRNA(Asn) + L-Glutamate + Orthophosphate + ADP <=> L-Aspartyl-tRNA(Asn) + L-Glutamine + ATP + H2O (R04212, EC 6.3.5.6). Catalysed by aspartyl-tRNA(Asn)/glutamyl-tRNA(Gln) amidotransferase subunit A: gatA (BSY240_1052); aspartyl-tRNA(Asn)/glutamyl-tRNA(Gln) amidotransferase subunit B: gatB (BSY240_1045); aspartyl-tRNA(Asn)/glutamyl-tRNA(Gln) amidotransferase subunit C: gatC (BSY240_1053).
* Glutaminyl-tRNA => L-Glutamyl-tRNA(Gln). Glutaminyl-tRNA + L-Glutamate + Orthophosphate + ADP <=> L-Glutamyl-tRNA(Gln) + L-Glutamine + ATP + H2O (R03905, EC 6.3.5.7). Catalysed by aspartyl-tRNA(Asn)/glutamyl-tRNA(Gln) amidotransferase subunit A: gatA; aspartyl-tRNA(Asn)/glutamyl-tRNA(Gln) amidotransferase subunit B: gatB; aspartyl-tRNA(Asn)/glutamyl-tRNA(Gln) amidotransferase subunit C: gatC.
* L-Glutamate => L-Glutamyl-tRNA(Glu). tRNA(Glu) + L-Glutamate + ATP <=> L-Glutamyl-tRNA(Glu) + Diphosphate + AMP (R05578, EC 6.1.1.17). Catalysed by glutamyl-tRNA synthetase: gltX (BSY240_3871).

Other genes on the map
* BSY240_2709: tRNA-Ala [K14218]
* BSY240_2812: tRNA-Ala [K14218]
* BSY240_3263: tRNA-Ala [K14218]
* BSY240_3461: tRNA-Ala [K14218]
* BSY240_2375: tRNA-Arg [K14219]
* BSY240_3173: tRNA-Arg [K14219]
* BSY240_4189: tRNA-Arg [K14219]
* BSY240_776: tRNA-Arg [K14219]
* BSY240_891: tRNA-Asn [K14220]
* BSY240_1101: tRNA-Asp [K14221]
* BSY240_1102: tRNA-Asp [K14221]
* BSY240_888: tRNA-Cys [K14222]
* BSY240_1584: tRNA-Gln [K14223]
* BSY240_1880: tRNA-Gln [K14223]
* BSY240_783: tRNA-Glu [K14224]
* BSY240_784: tRNA-Glu [K14224]
* BSY240_785: tRNA-Glu [K14224]
* BSY240_1009: tRNA-Gly [K14225]
* BSY240_2334: tRNA-Gly [K14225]
* BSY240_2955: tRNA-Gly [K14225]
* BSY240_2064: tRNA-His [K14226]
* BSY240_2813: tRNA-Ile [K14227]
* BSY240_3262: tRNA-Ile [K14227]
* BSY240_3460: tRNA-Ile [K14227]
* BSY240_2578: tRNA-Leu [K14228]
* BSY240_3232: tRNA-Leu [K14228]
* BSY240_482: tRNA-Leu [K14228]
* BSY240_799: tRNA-Leu [K14228]
* BSY240_921: tRNA-Leu [K14228]
* BSY240_289: tRNA-Lys [K14229]
* BSY240_562: tRNA-Lys [K14229]
* BSY240_144: tRNA-Met [K14230]
* BSY240_2809: tRNA-Met [K14230]
* BSY240_3266: tRNA-Met [K14230]
* BSY240_3464: tRNA-Met [K14230]
* BSY240_4075: tRNA-Met [K14230]
* BSY240_2285: tRNA-Phe [K14231]
* BSY240_1145: tRNA-Pro [K14232]
* BSY240_1566: tRNA-Pro [K14232]
* BSY240_778: tRNA-Pro [K14232]
* BSY240_1316: tRNA-Ser [K14233]
* BSY240_2614: tRNA-Ser [K14233]
* BSY240_3004: tRNA-Ser [K14233]
* BSY240_4554: tRNA-Ser [K14233]
* BSY240_635: tRNA-Ser [K14233]
* BSY240_1015: tRNA-Thr [K14234]
* BSY240_2296: tRNA-Thr [K14234]
* BSY240_2354: tRNA-Thr [K14234]
* BSY240_1004: tRNA-Trp [K14235]
* BSY240_1010: tRNA-Tyr [K14236]
* BSY240_1103: tRNA-Val [K14237]
* BSY240_3956: tRNA-Val [K14237]
